Glycerolipid metabolism in Homo sapiens
Subsystem of blankName (saracardoso/Metabolic_Models), a genome-scale metabolic model of Homo sapiens. It holds 74 reactions and 66 genes.

- glyceraldehyde + H+ + NADPH <=> glycerol + NADP+ in the cytosol. MAR00453 (EC 1.1.1.1, 1.1.1.2, 1.1.1.21, 1.1.1.72), encoded by AKR1B1 or AKR1A1 or ADH6 or ADH1A or ADH7 or ADH1B or ADH5 or AKR1B10 or ADH4 or ADH1C. PMID 11716357, 6753936, 6815419, 8916913, 9693960. KEGG R01041; MetaNetX MNXR95711.
- glyceraldehyde + H2O + NAD+ => glycerate + 2 H+ + NADH in the cytosol. MAR00456 (EC 1.2.1.3), encoded by ALDH3A2 or ALDH2 or ALDH1B1 or ALDH9A1 or ALDH7A1. PMID 12705826, 170276, 6189823, 6285247, 8155713. KEGG R01752; MetaNetX MNXR100310. Closed in the default model.
- glycerol + NADP+ => glyceraldehyde + H+ + NADPH in the mitochondria. MAR00458 (EC 1.1.1.1, 1.1.1.2, 1.1.1.21, 1.1.1.72), encoded by AKR1B1 or AKR1A1 or ADH6 or ADH1A or ADH7 or ADH1B or ADH5 or AKR1B10 or ADH4 or ADH1C. PMID 11716357, 6753936, 6815419, 8916913, 9693960. KEGG R01041; MetaNetX MNXR95711. Closed in the default model.
- glyceraldehyde + H2O + NAD+ => glycerate + 2 H+ + NADH in the mitochondria. MAR00459 (EC 1.2.1.3), encoded by ALDH3A2 or ALDH2 or ALDH1B1 or ALDH9A1 or ALDH7A1. PMID 12705826, 170276, 6189823, 6285247, 8155713. KEGG R01752; MetaNetX MNXR100310. Closed in the default model.
- lauroyl-CoA + sn-glycerol-3-phosphate => 1-acylglycerol-3P-laur + CoA in the cytosol. MAR00486 (EC 2.3.1.15), encoded by GPAM or GPAT3 or GPAT4 or GPAT2. PMID 12573444, 17170135, 17389595. Closed in the default model.
- sn-glycerol-3-phosphate + tridecanoyl-CoA => 1-acylglycerol-3P-tridec + CoA in the cytosol. MAR00487 (EC 2.3.1.15), encoded by GPAM or GPAT3 or GPAT4 or GPAT2. PMID 12573444, 17170135, 17389595. Closed in the default model.
- myristoyl-CoA + sn-glycerol-3-phosphate => 1-acylglycerol-3P-myrist + CoA in the cytosol. MAR00488 (EC 2.3.1.15), encoded by GPAM or GPAT3 or GPAT4 or GPAT2. PMID 12573444, 17170135, 17389595. Closed in the default model.
- (9E)-tetradecenoyl-CoA + sn-glycerol-3-phosphate => 1-acylglycerol-3P-9-tetrade + CoA in the cytosol. MAR00489 (EC 2.3.1.15), encoded by GPAM or GPAT3 or GPAT4 or GPAT2. PMID 12573444, 17170135, 17389595. Closed in the default model.
- (7Z)-tetradecenoyl-CoA + sn-glycerol-3-phosphate => 1-acylglycerol-3P-7-tetrade + CoA in the cytosol. MAR00490 (EC 2.3.1.15), encoded by GPAM or GPAT3 or GPAT4 or GPAT2. PMID 12573444, 17170135, 17389595. Closed in the default model.
- 5-tetradecenoyl-CoA + sn-glycerol-3-phosphate => 1-acylglycerol-3P-5-tetrade + CoA in the cytosol. MAR00491 (EC 2.3.1.15), encoded by GPAM or GPAT3 or GPAT4 or GPAT2. PMID 12573444, 17170135, 17389595. Closed in the default model.
- pentadecanoyl-CoA + sn-glycerol-3-phosphate => 1-acylglycerol-3P-pentade + CoA in the cytosol. MAR00492 (EC 2.3.1.15), encoded by GPAM or GPAT3 or GPAT4 or GPAT2. PMID 12573444, 17170135, 17389595. Closed in the default model.
- palmitoyl-CoA + sn-glycerol-3-phosphate => 1-acylglycerol-3P-palm + CoA in the cytosol. MAR00493 (EC 2.3.1.15), encoded by GPAM or GPAT3 or GPAT4 or GPAT2. PMID 12573444, 17170135, 17389595. Closed in the default model.
- palmitoleoyl-CoA + sn-glycerol-3-phosphate => 1-acylglycerol-3P-palmn + CoA in the cytosol. MAR00494 (EC 2.3.1.15), encoded by GPAM or GPAT3 or GPAT4 or GPAT2. PMID 12573444, 17170135, 17389595. Closed in the default model.
- 7-hexadecenoyl-CoA + sn-glycerol-3-phosphate => 1-acylglycerol-3P-7-hexade + CoA in the cytosol. MAR00495 (EC 2.3.1.15), encoded by GPAM or GPAT3 or GPAT4 or GPAT2. PMID 12573444, 17170135, 17389595. Closed in the default model.
- heptadecanoyl-CoA + sn-glycerol-3-phosphate => 1-acylglycerol-3P-heptade + CoA in the cytosol. MAR00496 (EC 2.3.1.15), encoded by GPAM or GPAT3 or GPAT4 or GPAT2. PMID 12573444, 17170135, 17389595. Closed in the default model.
- (10Z)-heptadecenoyl-CoA + sn-glycerol-3-phosphate => 1-acylglycerol-3P-10-heptade + CoA in the cytosol. MAR00497 (EC 2.3.1.15), encoded by GPAM or GPAT3 or GPAT4 or GPAT2. PMID 12573444, 17170135, 17389595. Closed in the default model.
- 9-heptadecenoyl-CoA + sn-glycerol-3-phosphate => 1-acylglycerol-3P-9-heptade + CoA in the cytosol. MAR00498 (EC 2.3.1.15), encoded by GPAM or GPAT3 or GPAT4 or GPAT2. PMID 12573444, 17170135, 17389595. Closed in the default model.
- sn-glycerol-3-phosphate + stearoyl-CoA => 1-acylglycerol-3P-stea + CoA in the cytosol. MAR00499 (EC 2.3.1.15), encoded by GPAM or GPAT3 or GPAT4 or GPAT2. PMID 12573444, 17170135, 17389595. Closed in the default model.
- (13Z)-octadecenoyl-CoA + sn-glycerol-3-phosphate => 1-acylglycerol-3P-13-octade + CoA in the cytosol. MAR00500 (EC 2.3.1.15), encoded by GPAM or GPAT3 or GPAT4 or GPAT2. PMID 12573444, 17170135, 17389595. Closed in the default model.
- cis-vaccenoyl-CoA + sn-glycerol-3-phosphate => 1-acylglycerol-3P-cis-vac + CoA in the cytosol. MAR00501 (EC 2.3.1.15), encoded by GPAM or GPAT3 or GPAT4 or GPAT2. PMID 12573444, 17170135, 17389595. Closed in the default model.
- oleoyl-CoA + sn-glycerol-3-phosphate => 1-acylglycerol-3P-ol + CoA in the cytosol. MAR00502 (EC 2.3.1.15), encoded by GPAM or GPAT3 or GPAT4 or GPAT2. PMID 12573444, 17170135, 17389595. Closed in the default model.
- (9E)-octadecenoyl-CoA + sn-glycerol-3-phosphate => 1-acylglycerol-3P-9-octade + CoA in the cytosol. MAR00503 (EC 2.3.1.15), encoded by GPAM or GPAT3 or GPAT4 or GPAT2. PMID 12573444, 17170135, 17389595. Closed in the default model.
- (7Z)-octadecenoyl-CoA + sn-glycerol-3-phosphate => 1-acylglycerol-3P-7-octade + CoA in the cytosol. MAR00504 (EC 2.3.1.15), encoded by GPAM or GPAT3 or GPAT4 or GPAT2. PMID 12573444, 17170135, 17389595. Closed in the default model.
- (6Z,9Z)-octadecadienoyl-CoA + sn-glycerol-3-phosphate => 1-acylglycerol-3P-6,9-octa + CoA in the cytosol. MAR00505 (EC 2.3.1.15), encoded by GPAM or GPAT3 or GPAT4 or GPAT2. PMID 12573444, 17170135, 17389595. Closed in the default model.
- nonadecanoyl-CoA + sn-glycerol-3-phosphate => 1-acylglycerol-3P-nanode + CoA in the cytosol. MAR00506 (EC 2.3.1.15), encoded by GPAM or GPAT3 or GPAT4 or GPAT2. Closed in the default model.
- eicosanoyl-CoA + sn-glycerol-3-phosphate => 1-acylglycerol-3P-eico + CoA in the cytosol. MAR00507 (EC 2.3.1.15), encoded by GPAM or GPAT3 or GPAT4 or GPAT2. PMID 12573444, 17170135, 17389595. Closed in the default model.
- (13Z)-eicosenoyl-CoA + sn-glycerol-3-phosphate => 1-acylglycerol-3P-13-eicose + CoA in the cytosol. MAR00508 (EC 2.3.1.15), encoded by GPAM or GPAT3 or GPAT4 or GPAT2. PMID 12573444, 17170135, 17389595. Closed in the default model.
- (11Z)-eicosenoyl-CoA + sn-glycerol-3-phosphate => 1-acylglycerol-3P-11-eico + CoA in the cytosol. MAR00509 (EC 2.3.1.15), encoded by GPAM or GPAT3 or GPAT4 or GPAT2. PMID 12573444, 17170135, 17389595. Closed in the default model.
- 9-eicosenoyl-CoA + sn-glycerol-3-phosphate => 1-acylglycerol-3P-9-eicose + CoA in the cytosol. MAR00510 (EC 2.3.1.15), encoded by GPAM or GPAT3 or GPAT4 or GPAT2. PMID 12573444, 17170135, 17389595. Closed in the default model.
- (8Z,11Z)-eicosadienoyl-CoA + sn-glycerol-3-phosphate => 1-acylglycerol-3P-8,11-eico + CoA in the cytosol. MAR00511 (EC 2.3.1.15), encoded by GPAM or GPAT3 or GPAT4 or GPAT2. PMID 12573444, 17170135, 17389595. Closed in the default model.
- (5Z,8Z,11Z)-eicosatrienoyl-CoA + sn-glycerol-3-phosphate => 1-acylglycerol-3P-5,8,11-eico + CoA in the cytosol. MAR00512 (EC 2.3.1.15), encoded by GPAM or GPAT3 or GPAT4 or GPAT2. PMID 12573444, 17170135, 17389595. Closed in the default model.
- heneicosanoyl-CoA + sn-glycerol-3-phosphate => 1-acylglycerol-3P-heneico + CoA in the cytosol. MAR00513 (EC 2.3.1.15), encoded by GPAM or GPAT3 or GPAT4 or GPAT2. Closed in the default model.
- docosanoyl-CoA + sn-glycerol-3-phosphate => 1-acylglycerol-3P-docosa + CoA in the cytosol. MAR00514 (EC 2.3.1.15), encoded by GPAM or GPAT3 or GPAT4 or GPAT2. PMID 12573444, 17170135, 17389595. Closed in the default model.
- (13Z)-docosenoyl-CoA + sn-glycerol-3-phosphate => 1-acylglycerol-3P-13-docose + CoA in the cytosol. MAR00515 (EC 2.3.1.15), encoded by GPAM or GPAT3 or GPAT4 or GPAT2. PMID 12573444, 17170135, 17389595. Closed in the default model.
- (11Z)-docosenoyl-CoA + sn-glycerol-3-phosphate => 1-acylglycerol-3P-11-docose + CoA in the cytosol. MAR00516 (EC 2.3.1.15), encoded by GPAM or GPAT3 or GPAT4 or GPAT2. PMID 12573444, 17170135, 17389595. Closed in the default model.
- sn-glycerol-3-phosphate + tricosanoyl-CoA => 1-acylglycerol-3P-trico + CoA in the cytosol. MAR00517 (EC 2.3.1.15), encoded by GPAM or GPAT3 or GPAT4 or GPAT2. PMID 12573444, 17170135, 17389595. Closed in the default model.
- sn-glycerol-3-phosphate + tetracosanoyl-CoA => 1-acylglycerol-3P-tetraco + CoA in the cytosol. MAR00518 (EC 2.3.1.15), encoded by GPAM or GPAT3 or GPAT4 or GPAT2. PMID 12573444, 17170135, 17389595. Closed in the default model.
- (15Z)-tetracosenoyl-CoA + sn-glycerol-3-phosphate => 1-acylglycerol-3P-15-tetra + CoA in the cytosol. MAR00519 (EC 2.3.1.15), encoded by GPAM or GPAT3 or GPAT4 or GPAT2. PMID 12573444, 17170135, 17389595. Closed in the default model.
- hexacosanoyl-CoA + sn-glycerol-3-phosphate => 1-acylglycerol-3P-hexacosa + CoA in the cytosol. MAR00520 (EC 2.3.1.15), encoded by GPAM or GPAT3 or GPAT4 or GPAT2. PMID 12573444, 17170135, 17389595. Closed in the default model.
- hexacosenoyl-CoA + sn-glycerol-3-phosphate => 1-acylglycerol-3P-hexecose + CoA in the cytosol. MAR00521 (EC 2.3.1.15), encoded by GPAM or GPAT3 or GPAT4 or GPAT2. PMID 12573444, 17170135, 17389595. Closed in the default model.
- linolenoyl-CoA + sn-glycerol-3-phosphate => 1-acylglycerol-3P-linolen + CoA in the cytosol. MAR00522 (EC 2.3.1.15), encoded by GPAM or GPAT3 or GPAT4 or GPAT2. PMID 12573444, 17170135, 17389595. Closed in the default model.
- (6Z,9Z,12Z,15Z)-octadecatetraenoyl-CoA + sn-glycerol-3-phosphate => 1-acylglycerol-3P-6,9,12,15-octa + CoA in the cytosol. MAR00523 (EC 2.3.1.15), encoded by GPAM or GPAT3 or GPAT4 or GPAT2. PMID 12573444, 17170135, 17389595. Closed in the default model.
- (8Z,11Z,14Z,17Z)-eicosatetraenoyl-CoA + sn-glycerol-3-phosphate => 1-acylglycerol-3P-8,11,14,17-eico + CoA in the cytosol. MAR00524 (EC 2.3.1.15), encoded by GPAM or GPAT3 or GPAT4 or GPAT2. PMID 12573444, 17170135, 17389595. Closed in the default model.
- (5Z,8Z,11Z,14Z,17Z)-eicosapentaenoyl-CoA + sn-glycerol-3-phosphate => 1-acylglycerol-3P-5,8,11,14,17-eico + CoA in the cytosol. MAR00525 (EC 2.3.1.15), encoded by GPAM or GPAT3 or GPAT4 or GPAT2. PMID 12573444, 17170135, 17389595. Closed in the default model.
- (7Z,10Z,13Z,16Z,19Z)-docosapentaenoyl-CoA + sn-glycerol-3-phosphate => 1-acylglycerol-3P-7,10,13,16,19-docosa + CoA in the cytosol. MAR00526 (EC 2.3.1.15), encoded by GPAM or GPAT3 or GPAT4 or GPAT2. PMID 12573444, 17170135, 17389595. Closed in the default model.
- (9Z,12Z,15Z,18Z,21Z)-tetracosapentaenoyl-CoA + sn-glycerol-3-phosphate => 1-acylglycerol-3P-9,12,15,18,21-tetra + CoA in the cytosol. MAR00527 (EC 2.3.1.15), encoded by GPAM or GPAT3 or GPAT4 or GPAT2. PMID 12573444, 17170135, 17389595. Closed in the default model.
- (6Z,9Z,12Z,15Z,18Z,21Z)-tetracosahexaenoyl-CoA + sn-glycerol-3-phosphate => 1-acylglycerol-3P-6,9,12,15,18,21-tetra + CoA in the cytosol. MAR00528 (EC 2.3.1.15), encoded by GPAM or GPAT3 or GPAT4 or GPAT2. PMID 12573444, 17170135, 17389595. Closed in the default model.
- (4Z,7Z,10Z,13Z,16Z,19Z)-docosahexaenoyl-CoA + sn-glycerol-3-phosphate => 1-acylglycerol-3P-4,7,10,13,16,19-doco + CoA in the cytosol. MAR00529 (EC 2.3.1.15), encoded by GPAM or GPAT3 or GPAT4 or GPAT2. PMID 12573444, 17170135, 17389595. Closed in the default model.
- (11Z,14Z,17Z)-eicosatrienoyl-CoA + sn-glycerol-3-phosphate => 1-acylglycerol-3P-11,14,17-eico + CoA in the cytosol. MAR00530 (EC 2.3.1.15), encoded by GPAM or GPAT3 or GPAT4 or GPAT2. PMID 12573444, 17170135, 17389595. Closed in the default model.
- 13,16,19-docosatrienoyl-CoA + sn-glycerol-3-phosphate => 1-acylglycerol-3P-13,16,19-doco + CoA in the cytosol. MAR00531 (EC 2.3.1.15), encoded by GPAM or GPAT3 or GPAT4 or GPAT2. PMID 12573444, 17170135, 17389595. Closed in the default model.
- 10,13,16,19-docosatetraenoyl-CoA + sn-glycerol-3-phosphate => 1-acylglycerol-3P-10,13,16,19-doco + CoA in the cytosol. MAR00532 (EC 2.3.1.15), encoded by GPAM or GPAT3 or GPAT4 or GPAT2. PMID 12573444, 17170135, 17389595. Closed in the default model.
- 12,15,18,21-tetracosatetraenoyl-CoA + sn-glycerol-3-phosphate => 1-acylglycerol-3P-12,15,18,21-tetra + CoA in the cytosol. MAR00533 (EC 2.3.1.15), encoded by GPAM or GPAT3 or GPAT4 or GPAT2. PMID 12573444, 17170135, 17389595. Closed in the default model.
- linoleoyl-CoA + sn-glycerol-3-phosphate => 1-acylglycerol-3P-lin + CoA in the cytosol. MAR00534 (EC 2.3.1.15), encoded by GPAM or GPAT3 or GPAT4 or GPAT2. PMID 12573444, 17170135, 17389595. Closed in the default model.
- gamma-linolenoyl-CoA + sn-glycerol-3-phosphate => 1-acylglycerol-3P-gamma-lin + CoA in the cytosol. MAR00535 (EC 2.3.1.15), encoded by GPAM or GPAT3 or GPAT4 or GPAT2. PMID 12573444, 17170135, 17389595. Closed in the default model.
- dihomo-gamma-linolenoyl-CoA + sn-glycerol-3-phosphate => 1-acylglycerol-3P-dihomo-gamma + CoA in the cytosol. MAR00536 (EC 2.3.1.15), encoded by GPAM or GPAT3 or GPAT4 or GPAT2. PMID 12573444, 17170135, 17389595. Closed in the default model.
- arachidonyl-CoA + sn-glycerol-3-phosphate => 1-acylglycerol-3P-arach + CoA in the cytosol. MAR00537 (EC 2.3.1.15), encoded by GPAM or GPAT3 or GPAT4 or GPAT2. PMID 12573444, 17170135, 17389595. Closed in the default model.
- (7Z,10Z,13Z,16Z)-docosatetraenoyl-CoA + sn-glycerol-3-phosphate => 1-acylglycerol-3P-7,10,13,16-docosa + CoA in the cytosol. MAR00538 (EC 2.3.1.15), encoded by GPAM or GPAT3 or GPAT4 or GPAT2. PMID 12573444, 17170135, 17389595. Closed in the default model.
- (9Z,12Z,15Z,18Z)-tetracosatetraenoyl-CoA + sn-glycerol-3-phosphate => 1-acylglycerol-3P-9,12,15,18-tetraco + CoA in the cytosol. MAR00539 (EC 2.3.1.15), encoded by GPAM or GPAT3 or GPAT4 or GPAT2. PMID 12573444, 17170135, 17389595. Closed in the default model.
- (6Z,9Z,12Z,15Z,18Z)-tetracosapentaenoyl-CoA + sn-glycerol-3-phosphate => 1-acylglycerol-3P-6,9,12,15,18-tetraco + CoA in the cytosol. MAR00540 (EC 2.3.1.15), encoded by GPAM or GPAT3 or GPAT4 or GPAT2. PMID 12573444, 17170135, 17389595. Closed in the default model.
- (4Z,7Z,10Z,13Z,16Z)-docosapentaenoyl-CoA + sn-glycerol-3-phosphate => 1-acylglycerol-3P-4,7,10,13,16-docosa + CoA in the cytosol. MAR00541 (EC 2.3.1.15), encoded by GPAM or GPAT3 or GPAT4 or GPAT2. PMID 12573444, 17170135, 17389595. Closed in the default model.
- (11Z,14Z)-eicosadienoyl-CoA + sn-glycerol-3-phosphate => 1-acylglycerol-3P-11,14-eicosa + CoA in the cytosol. MAR00542 (EC 2.3.1.15), encoded by GPAM or GPAT3 or GPAT4 or GPAT2. PMID 12573444, 17170135, 17389595. Closed in the default model.
- (13Z,16Z)-docosadienoyl-CoA + sn-glycerol-3-phosphate => 1-acylglycerol-3P-13,16-docosa + CoA in the cytosol. MAR00543 (EC 2.3.1.15), encoded by GPAM or GPAT3 or GPAT4 or GPAT2. PMID 12573444, 17170135, 17389595. Closed in the default model.
- 10,13,16-docosatrienoyl-CoA + sn-glycerol-3-phosphate => 1-acylglycerol-3P-10,13,16-docosa + CoA in the cytosol. MAR00544 (EC 2.3.1.15), encoded by GPAM or GPAT3 or GPAT4 or GPAT2. PMID 12573444, 17170135, 17389595. Closed in the default model.
- 1-acylglycerol-LD-TG1 pool + ATP => ADP + H+ + 1-acylglycerol-3P pool in the cytosol. MAR00673 (EC 2.7.1.94), encoded by AGK. KEGG R02757; MetaNetX MNXR107708.
- 1-acylglycerol-3P pool + acyl-CoA pool => CoA + phosphatidate-LD-TAG pool in the cytosol. MAR00588 (EC 2.3.1.51), encoded by ABHD5 or AGPAT4 or MBOAT2 or AGPAT5 or AGPAT3 or AGPAT2 or MBOAT1 or LCLAT1 or AGPAT1. PMID 16620771. KEGG R02241. Closed in the default model.
- H2O + phosphatidate-LD-TAG pool => 1,2-diacylglycerol-LD-TAG pool + Pi in the cytosol. MAR00596 (EC 3.1.3.4), encoded by PLPP1 or LPIN2 or PLPPR2 or PLPPR4 or PLPPR3 or LPIN3 or LPIN1 or PLPP2 or PLPP5 or PLPP3 or PLPP4. PMID 15258914, 8403799. KEGG R02239. Closed in the default model.
- 1-acylglycerol-LD-PC pool + ATP => ADP + H+ + 1-acylglycerol-3P pool in the cytosol. MAR00674 (EC 2.7.1.94), encoded by AGK. KEGG R02757.
- 1-acylglycerol-LD-PE pool + ATP => ADP + H+ + 1-acylglycerol-3P pool in the cytosol. MAR00675 (EC 2.7.1.94), encoded by AGK. KEGG R02757.
- 1-acylglycerol-LD-PS pool + ATP => ADP + H+ + 1-acylglycerol-3P pool in the cytosol. MAR00676 (EC 2.7.1.94), encoded by AGK. KEGG R02757.
- 1-acylglycerol-LD-PI pool + ATP => ADP + H+ + 1-acylglycerol-3P pool in the cytosol. MAR00677 (EC 2.7.1.94), encoded by AGK. KEGG R02757.
- 1-acylglycerol-LD-SM pool + ATP => ADP + H+ + 1-acylglycerol-3P pool in the cytosol. MAR00678 (EC 2.7.1.94), encoded by AGK. KEGG R02757.
- ethanolamine-phosphate + H2O => acetaldehyde + H+ + NH3 + Pi in the cytosol. MAR04296 (EC 4.2.3.2), encoded by ETNPPL. PMID 5498429. Rhea 17890, 17889; KEGG R00748; MetaNetX MNXR105311. Closed in the default model.
- DHAP + H2O => glycerone + Pi in the extracellular. MAR04390 (EC 3.1.3.1), encoded by ALPL or ALPP or ALPG or ALPI. PMID 1730777, 3042787. KEGG R01010; MetaNetX MNXR95764. Closed in the default model.
- H2O + PC-LD pool => 2-lysolecithin pool + H+ + fatty acid pool in the lysosome. MAR05254 (EC 3.1.1.4), encoded by PLA2G10 or PLA2G3 or PLA2G4C or PLA2G4A or PLA2G2D or PLA2G12A or PLA2G5 or PLA2G12B or PLA2G2F or PLA2G4D or PLB1 or PLA2G4F or JMJD7-PLA2G4B or PLA2G1B or PLAAT3 or PLA2G6 or PLA2G2C or PLA2G4E or PLA2G2A or PLA2G2E or PLA2G4B. PMID 11275266, 14744027, 7356635. KEGG R01315. Closed in the default model.